Murein Recycling in an organism or community that the file does not name
Subsystem of updated_calvin_cycle (AzizBenA/iABA974_SoF1_GEM), a genome-scale metabolic model of an organism or community that the file does not name. It holds 30 reactions and 25 genes.
The model file names no subsystems; reactions are grouped by the subsystem or pathway that their identifiers have in BiGG, VMH, KEGG or MetaCyc, so a group may be only a fragment of its pathway.

reaction | equation | compartment | EC | gene rule | PMID
D alanine D alanine dipeptidase | D-Alanyl-D-alanine + H2O => 2 D-Alanine | periplasm | 3.4.13.22 | AAFOLC_10080 | -
Murein D,D-endopeptidase (murein3px4p) (periplasm) | H2O + Two disacharide linked murein units, tripeptide crosslinked tetrapeptide (A2pm->D-ala) (middle of chain) => Two linked disacharide tetrapeptide and tripeptide murein units (uncrosslinked, middle of chain) | periplasm | - | AAFOLC_03515 or AAFOLC_04860 | -
Murein lytic transglycosylase (murein4p3p) (periplasm) | Two linked disacharide tetrapeptide and tripeptide murein units (uncrosslinked, middle of chain) => N-Acetyl-D-glucosamine(anhydrous)N-Acetylmuramyl-tripeptide + N-Acetyl-D-glucosamine(anhydrous)N-Acetylmuramyl-tetrapeptide | periplasm | - | AAFOLC_01070 or AAFOLC_01100 or AAFOLC_04935 or AAFOLC_15930 or AAFOLC_16035 | -
N-Acetyl-D-glucosamine(anhydrous)N-Acetylmuramyl-tripeptide amidase (periplasm) | N-Acetyl-D-glucosamine(anhydrous)N-Acetylmuramyl-tripeptide + H2O => L-alanine-D-glutamate-meso-2,6-diaminoheptanedioate + N-Acetyl-D-glucosamine(anhydrous)N-Acetylmuramic acid | periplasm | - | AAFOLC_02765 or AAFOLC_17370 | -
Tripeptide (LalaDgluMdap) transport via ABC system (periplasm) | L-alanine-D-glutamate-meso-2,6-diaminoheptanedioate [periplasm] + ATP [cytosol] + H2O [cytosol] => L-alanine-D-glutamate-meso-2,6-diaminoheptanedioate [cytosol] + ADP [cytosol] + H+ [cytosol] + Phosphate [cytosol] | several | - | AAFOLC_03565 or AAFOLC_03570 or AAFOLC_03575 or AAFOLC_03585 or AAFOLC_10565 | -
L-alanyl-gamma-D-glutamyl-meso-diaminopimelate hydrolase | L-alanine-D-glutamate-meso-2,6-diaminoheptanedioate + H2O => Meso-2,6-Diaminoheptanedioate + L-alanine-D-glutamate | cytosol | - | - | -
L-alanyl-gamma-glutamate epimerase | L-alanine-D-glutamate <=> L-alanine-L-glutamate | cytosol | 5.1.1.20 | AAFOLC_16075 | -
L-alanyl-gamma-L-glutamate peptidase | L-alanine-L-glutamate + H2O => L-Alanine + L-Glutamate | cytosol | 3.4.13.18 | AAFOLC_06230 or AAFOLC_18495 | -
GlcNAc-anhMurNAc transport in via proton symport (periplasm) | N-Acetyl-D-glucosamine(anhydrous)N-Acetylmuramic acid [periplasm] + H+ [periplasm] => N-Acetyl-D-glucosamine(anhydrous)N-Acetylmuramic acid [cytosol] + H+ [cytosol] | several | - | AAFOLC_06185 | -
N-Acetyl-D-glucosamine(anhydrous)N-Acetylmuramyl beta -1,4-N-acetylglucosaminidase | N-Acetyl-D-glucosamine(anhydrous)N-Acetylmuramic acid + H2O => N-Acetyl-D-glucosamine + 1,6-anhydrous-N-Acetylmuramate | cytosol | - | AAFOLC_01990 or AAFOLC_15670 | -
N-acetylglucosamine kinase | N-Acetyl-D-glucosamine + ATP => N-Acetyl-D-glucosamine 6-phosphate + ADP + H+ | cytosol | 2.7.1.59 | - | -
1,6-anhydrous-N-Acetylmuramate kinase | 1,6-anhydrous-N-Acetylmuramate + ATP + H2O => N-acetylmuramate 6-phosphate + ADP + H+ | cytosol | - | AAFOLC_18305 | -
GlcNAc-anhMurNAc tripeptide transport in via proton symport (periplasm) | N-Acetyl-D-glucosamine(anhydrous)N-Acetylmuramyl-tripeptide [periplasm] + H+ [periplasm] => N-Acetyl-D-glucosamine(anhydrous)N-Acetylmuramyl-tripeptide [cytosol] + H+ [cytosol] | several | - | AAFOLC_06185 | -
N-Acetyl-D-glucosamine(anhydrous)N-Acetylmuramyl-tripeptide beta -1,4-N-acetylglucosaminidase | N-Acetyl-D-glucosamine(anhydrous)N-Acetylmuramyl-tripeptide + H2O => N-Acetyl-D-glucosamine + 1,6-anhydrous-N-Acetylmuramyl-tripeptide | cytosol | - | AAFOLC_01990 or AAFOLC_15670 | -
Anhydrous-N-Acetylmuramyl-tripeptide amidase | 1,6-anhydrous-N-Acetylmuramyl-tripeptide + H2O => L-alanine-D-glutamate-meso-2,6-diaminoheptanedioate + 1,6-anhydrous-N-Acetylmuramate | cytosol | - | - | -
N-Acetyl-D-glucosamine(anhydrous)N-Acetylmuramyl-tetrapeptide amidase (periplasm) | N-Acetyl-D-glucosamine(anhydrous)N-Acetylmuramyl-tetrapeptide + H2O => L-alanine-D-glutamate-meso-2,6-diaminoheptanedioate-D-alanine + N-Acetyl-D-glucosamine(anhydrous)N-Acetylmuramic acid | periplasm | - | AAFOLC_02765 or AAFOLC_17370 | -
Tetrapeptide (LalaDgluMdapDala) transport via ABC system (periplasm) | L-alanine-D-glutamate-meso-2,6-diaminoheptanedioate-D-alanine [periplasm] + ATP [cytosol] + H2O [cytosol] => L-alanine-D-glutamate-meso-2,6-diaminoheptanedioate-D-alanine [cytosol] + ADP [cytosol] + H+ [cytosol] + Phosphate [cytosol] | several | - | AAFOLC_03565 or AAFOLC_03570 or AAFOLC_03575 or AAFOLC_03585 or AAFOLC_10565 | -
UDP-N-acetylmuramate:L-alanyl-gamma-D-glutamyl-meso-diaminopimelate-D-alanine ligase | L-alanine-D-glutamate-meso-2,6-diaminoheptanedioate-D-alanine + ATP + UDP-N-acetylmuramate => ADP + H+ + Phosphate + UDP-N-acetylmuramoyl-L-alanyl-D-gamma-glutamyl-meso-2,6-diaminopimelate-D-alanine | cytosol | - | - | -
UDP-N-acetylmuramoyl-L-alanyl-D-gamma-glutamyl-meso-2,6-diaminopimelate-D-alanine L,D-carboxypeptidase | H2O + UDP-N-acetylmuramoyl-L-alanyl-D-gamma-glutamyl-meso-2,6-diaminopimelate-D-alanine => D-Alanine + UDP-N-acetylmuramoyl-L-alanyl-D-gamma-glutamyl-meso-2,6-diaminopimelate | cytosol | - | - | -
GlcNAc-anhMurNAc tetrapeptide transport in via proton symport (periplasm) | N-Acetyl-D-glucosamine(anhydrous)N-Acetylmuramyl-tetrapeptide [periplasm] + H+ [periplasm] => N-Acetyl-D-glucosamine(anhydrous)N-Acetylmuramyl-tetrapeptide [cytosol] + H+ [cytosol] | several | - | AAFOLC_06185 | -
N-Acetyl-D-glucosamine(anhydrous)N-Acetylmuramyl-tetrapeptide beta -1,4-N-acetylglucosaminidase | N-Acetyl-D-glucosamine(anhydrous)N-Acetylmuramyl-tetrapeptide + H2O => N-Acetyl-D-glucosamine + 1,6-anhydrous-N-Acetylmuramyl-tetrapeptide | cytosol | - | AAFOLC_01990 or AAFOLC_15670 | -
Anhydrous-N-Acetylmuramyl-tetrapeptide amidase | 1,6-anhydrous-N-Acetylmuramyl-tetrapeptide + H2O => L-alanine-D-glutamate-meso-2,6-diaminoheptanedioate-D-alanine + 1,6-anhydrous-N-Acetylmuramate | cytosol | - | - | -
Murein D,D-endopeptidase (murein5px4p) (periplasm) | H2O + Two disacharide linked murein units, pentapeptide crosslinked tetrapeptide (A2pm->D-ala) (middle of chain) => Two linked disacharide pentapeptide and tetrapeptide murein units (uncrosslinked, middle of chain) | periplasm | - | AAFOLC_03515 or AAFOLC_04860 | -
Murein D,D-endopeptidase (murein4px4px4p) (periplasm) | H2O + Three disacharide linked murein units (tetrapeptide crosslinked tetrapeptide (A2pm->D-ala) & tetrapeptide corsslinked tetrapeptide (A2pm->D-ala)) (middle of chain) => Three disacharide linked murein units (tetrapeptide crosslinked tetrapeptide (A2pm->D-ala), one uncrosslinked tetrapaptide) (middle of chain) | periplasm | - | AAFOLC_03515 or AAFOLC_04860 | -
Murein lytic transglycosylase (murein4px4p4p) (periplasm) | Three disacharide linked murein units (tetrapeptide crosslinked tetrapeptide (A2pm->D-ala), one uncrosslinked tetrapaptide) (middle of chain) => N-Acetyl-D-glucosamine(anhydrous)N-Acetylmuramyl-tetrapeptide + Two disacharide linked murein units, tetrapeptide corsslinked tetrapeptide (A2pm->D-ala) (middle of chain) | periplasm | - | AAFOLC_01070 or AAFOLC_01100 or AAFOLC_04935 or AAFOLC_15930 or AAFOLC_16035 | -
Murein D,D-endopeptidase (murein4px4p) (periplasm) | H2O + Two disacharide linked murein units, tetrapeptide corsslinked tetrapeptide (A2pm->D-ala) (middle of chain) => Two linked disacharide tetrapeptide murein units (uncrosslinked, middle of chain) | periplasm | - | AAFOLC_03515 or AAFOLC_04860 | -
Murein lytic transglycosylase (murein4p4p) (periplasm) | Two linked disacharide tetrapeptide murein units (uncrosslinked, middle of chain) => 2 N-Acetyl-D-glucosamine(anhydrous)N-Acetylmuramyl-tetrapeptide | periplasm | - | AAFOLC_01070 or AAFOLC_01100 or AAFOLC_04935 or AAFOLC_15930 or AAFOLC_16035 | -
Murein L,D-endopeptidase (murein3px3p) (periplasm) | H2O + Two disacharide linked murein units, tripeptide crosslinked tripeptide (A2pm->A2pm) (middle of chain) => Two linked disacharide tripeptide murein units (uncrosslinked, middle of chain) | periplasm | - | AAFOLC_00855 or AAFOLC_00860 or AAFOLC_04860 or AAFOLC_22100 | -
Murein lytic transglycosylase (murein3p3p) (periplasm) | Two linked disacharide tripeptide murein units (uncrosslinked, middle of chain) => 2 N-Acetyl-D-glucosamine(anhydrous)N-Acetylmuramyl-tripeptide | periplasm | - | AAFOLC_01070 or AAFOLC_01100 or AAFOLC_04935 or AAFOLC_15930 or AAFOLC_16035 | -
Murein L,D-endopeptidase (murein5px3p) (periplasm) | H2O + Two disacharide linked murein units, pentapeptide corsslinked tripeptide (A2pm->A2pm) (middle of chain) => Two linked disacharide pentapeptide and tripeptide murein units (uncrosslinked, middle of chain) | periplasm | - | AAFOLC_00855 or AAFOLC_00860 or AAFOLC_04860 or AAFOLC_22100 | -